ecModel_batch (SysBioChalmers/EnzymeConstrained_humanModels): Steroid metabolism
Organism: Homo sapiens
74 reactions and 37 genes.

1. (No1)
   3alpha,7alpha,12alpha-trihydroxy-5beta-cholest-24-enoyl-CoA [mitochondria] + H2O [mitochondria] + 3.858e-09 prot_Q08426 [extracellular] + 3.858e-09 prot_P09110 [extracellular] + 3.858e-09 prot_P51659 [extracellular] → (24R,25R)3alpha,7alpha,12alpha,24-tetrahydroxy-5beta-cholestanoyl-CoA [mitochondria]
   Genes: ACAA1 and EHHADH and HSD17B4

2. (No1)
   (24R,25R)3alpha,7alpha,12alpha,24-tetrahydroxy-5beta-cholestanoyl-CoA [mitochondria] + NAD+ [mitochondria] + 1.5288e-07 prot_P40939 [extracellular] + 1.5288e-07 prot_Q16836 [extracellular] + 1.5288e-07 prot_Q99714 [extracellular] → 3alpha,7alpha,12alpha-trihydroxy-5beta-24-oxocholestanoyl-CoA [mitochondria] + H+ [mitochondria] + NADH [mitochondria]
   Genes: HSD17B10 and HADHA and HADH

3. (reversible) (No1)
   3alpha,7alpha,12alpha-trihydroxy-5beta-24-oxocholestanoyl-CoA [mitochondria] + H+ [mitochondria] + NADH [mitochondria] + 5.4466e-07 prot_P40939 [extracellular] + 5.4466e-07 prot_Q16836 [extracellular] + 5.4466e-07 prot_Q99714 [extracellular] → (24R,25R)3alpha,7alpha,12alpha,24-tetrahydroxy-5beta-cholestanoyl-CoA [mitochondria] + NAD+ [mitochondria]
   Genes: HSD17B10 and HADHA and HADH

4. (arm)
   cholesterol + H+ + NADPH + O2 → pmet_HMR_1927  (mitochondria)
   Genes: COQ6 or CYP4V2

5. (No1)
   1.177e-05 prot_Q9Y2Z9 [extracellular] + pmet_HMR_1927 [mitochondria] → 22beta-hydroxycholesterol [mitochondria] + H2O [mitochondria] + NADP+ [mitochondria]
   Genes: COQ6

6. (No2)
   pmet_HMR_1927 [mitochondria] + 1.177e-05 prot_Q6ZWL3 [extracellular] → 22beta-hydroxycholesterol [mitochondria] + H2O [mitochondria] + NADP+ [mitochondria]
   Genes: CYP4V2

7. (No1)
   2 3,5-diiodo-L-tyrosine [cytosol] + H2O2 [cytosol] + 8.0283e-06 prot_P07202 [extracellular] → dehydroalanine [cytosol] + 2 H2O [cytosol] + thyroxine [cytosol]
   Genes: TPO

8. (No1)
   3,5-diiodo-L-tyrosine [cytosol] + 3-iodo-L-tyrosine [cytosol] + H2O2 [cytosol] + 8.0283e-06 prot_P07202 [extracellular] → dehydroalanine [cytosol] + 2 H2O [cytosol] + triiodothyronine [cytosol]
   Genes: TPO

9. (No1)
   estrone 3-sulfate [endoplasmic reticulum] + H2O [endoplasmic reticulum] + 4.2867e-05 prot_P08842 [extracellular] → estrone [endoplasmic reticulum] + H+ [endoplasmic reticulum] + sulfate [endoplasmic reticulum]
   Genes: STS

10. (arm)
   estrone + H+ + NADH → pmet_HMR_7968  (endoplasmic reticulum)
   Genes: HSD17B6 or HSD17B7 or HSD17B12 or HSD17B11 or HSD17B8

11. (No1)
   4.7893e-05 prot_O14756 [extracellular] + pmet_HMR_7968 [endoplasmic reticulum] → estradiol-17beta [endoplasmic reticulum] + NAD+ [endoplasmic reticulum]
   Genes: HSD17B6

12. ESTRr
   estradiol-17beta + H+ + NADPH + O2 → estriol + H2O + NADP+  (endoplasmic reticulum)

13. (No1)
   estriol [endoplasmic reticulum] + UDP-glucuronate [endoplasmic reticulum] + 1.9399e-07 prot_Q9BY64 [extracellular] → 16-glucuronide-estriol [endoplasmic reticulum] + UDP [endoplasmic reticulum]
   Genes: UGT2B28

14. (No2)
   pmet_HMR_7968 [endoplasmic reticulum] + 4.7893e-05 prot_P56937 [extracellular] → estradiol-17beta [endoplasmic reticulum] + NAD+ [endoplasmic reticulum]
   Genes: HSD17B7

15. (No3)
   5.4466e-07 prot_Q53GQ0 [extracellular] + pmet_HMR_7968 [endoplasmic reticulum] → estradiol-17beta [endoplasmic reticulum] + NAD+ [endoplasmic reticulum]
   Genes: HSD17B12

16. (No4)
   4.7893e-05 prot_Q8NBQ5 [extracellular] + pmet_HMR_7968 [endoplasmic reticulum] → estradiol-17beta [endoplasmic reticulum] + NAD+ [endoplasmic reticulum]
   Genes: HSD17B11

17. (No5)
   5.4466e-07 prot_Q92506 [extracellular] + pmet_HMR_7968 [endoplasmic reticulum] → estradiol-17beta [endoplasmic reticulum] + NAD+ [endoplasmic reticulum]
   Genes: HSD17B8

18. (arm)
   estrone [endoplasmic reticulum] + H+ [cytosol] + NADPH [endoplasmic reticulum] → pmet_HMR_2041 [endoplasmic reticulum]
   Genes: HSD17B6 or HSD17B7 or HSD17B12 or HSD17B11 or HSD17B8

19. (No1)
   4.7893e-05 prot_O14756 [extracellular] + pmet_HMR_2041 [endoplasmic reticulum] → estradiol-17beta [endoplasmic reticulum] + NADP+ [endoplasmic reticulum]
   Genes: HSD17B6

20. (No2)
   4.7893e-05 prot_P56937 [extracellular] + pmet_HMR_2041 [endoplasmic reticulum] → estradiol-17beta [endoplasmic reticulum] + NADP+ [endoplasmic reticulum]
   Genes: HSD17B7

21. (No3)
   1.5518e-06 prot_Q53GQ0 [extracellular] + pmet_HMR_2041 [endoplasmic reticulum] → estradiol-17beta [endoplasmic reticulum] + NADP+ [endoplasmic reticulum]
   Genes: HSD17B12

22. (No4)
   4.7893e-05 prot_Q8NBQ5 [extracellular] + pmet_HMR_2041 [endoplasmic reticulum] → estradiol-17beta [endoplasmic reticulum] + NADP+ [endoplasmic reticulum]
   Genes: HSD17B11

23. (No5)
   1.5518e-06 prot_Q92506 [extracellular] + pmet_HMR_2041 [endoplasmic reticulum] → estradiol-17beta [endoplasmic reticulum] + NADP+ [endoplasmic reticulum]
   Genes: HSD17B8

24. Testicular 17-Beta-Hydroxysteroid Dehydrogenase (No1)
   estrone [endoplasmic reticulum] + H+ [endoplasmic reticulum] + NADPH [endoplasmic reticulum] + 4.7893e-05 prot_P56937 [extracellular] → estradiol-17beta [endoplasmic reticulum] + NADP+ [endoplasmic reticulum]
   Genes: HSD17B7

25. (No1)
   H2O [endoplasmic reticulum] + pregnenolone sulfate [endoplasmic reticulum] + 4.2867e-05 prot_P08842 [extracellular] → H+ [endoplasmic reticulum] + pregnenolone [endoplasmic reticulum] + sulfate [endoplasmic reticulum]
   Genes: STS

26. (No1)
   cholesterol-sulfate [endoplasmic reticulum] + H2O [endoplasmic reticulum] + 4.2867e-05 prot_P08842 [extracellular] → cholesterol [endoplasmic reticulum] + H+ [endoplasmic reticulum] + sulfate [endoplasmic reticulum]
   Genes: STS

27. (No1)
   dehydroepiandrosterone sulfate [endoplasmic reticulum] + H2O [endoplasmic reticulum] + 4.2867e-05 prot_P08842 [extracellular] → dehydroepiandrosterone [endoplasmic reticulum] + H+ [endoplasmic reticulum] + sulfate [endoplasmic reticulum]
   Genes: STS

28. (No1)
   dehydroepiandrosterone [endoplasmic reticulum] + NAD+ [endoplasmic reticulum] + 5.6805e-08 prot_P14060 [extracellular] → 4-androstene-3,17-dione [endoplasmic reticulum] + H+ [endoplasmic reticulum] + NADH [endoplasmic reticulum]
   Genes: HSD3B1

29. (arm)
   4-androstene-3,17-dione + NADPH + 2 O2 → pmet_HMR_7940  (endoplasmic reticulum)
   Genes: CYP2D6 or CYP1A1 or CYP4F11 or CYP3A7-CYP3A51P

30. (No1)
   2.1786e-05 prot_P10635 [extracellular] + pmet_HMR_7940 [endoplasmic reticulum] → estrone [endoplasmic reticulum] + formate [endoplasmic reticulum] + 2 H2O [endoplasmic reticulum] + NADP+ [endoplasmic reticulum]
   Genes: CYP2D6

31. (No2)
   2.1786e-05 prot_P04798 [extracellular] + pmet_HMR_7940 [endoplasmic reticulum] → estrone [endoplasmic reticulum] + formate [endoplasmic reticulum] + 2 H2O [endoplasmic reticulum] + NADP+ [endoplasmic reticulum]
   Genes: CYP1A1

32. (No3)
   0.0006065 prot_Q9HBI6 [extracellular] + pmet_HMR_7940 [endoplasmic reticulum] → estrone [endoplasmic reticulum] + formate [endoplasmic reticulum] + 2 H2O [endoplasmic reticulum] + NADP+ [endoplasmic reticulum]
   Genes: CYP4F11

33. (arm)
   4-androstene-3,17-dione + H+ + NADH → pmet_HMR_7955  (endoplasmic reticulum)
   Genes: HSD17B6 or HSD17B8

34. (No1)
   pmet_HMR_7955 [endoplasmic reticulum] + 0.0004067 prot_O14756 [extracellular] → NAD+ [endoplasmic reticulum] + testosterone [endoplasmic reticulum]
   Genes: HSD17B6

35. (arm)
   NADPH + 2 O2 + testosterone → pmet_HMR_7941  (endoplasmic reticulum)
   Genes: CYP2D6 or CYP1A1 or CYP4F11 or CYP3A7-CYP3A51P

36. (No1)
   2.1786e-05 prot_P10635 [extracellular] + pmet_HMR_7941 [endoplasmic reticulum] → estradiol-17beta [endoplasmic reticulum] + formate [endoplasmic reticulum] + 2 H2O [endoplasmic reticulum] + NADP+ [endoplasmic reticulum]
   Genes: CYP2D6

37. (No2)
   2.1786e-05 prot_P04798 [extracellular] + pmet_HMR_7941 [endoplasmic reticulum] → estradiol-17beta [endoplasmic reticulum] + formate [endoplasmic reticulum] + 2 H2O [endoplasmic reticulum] + NADP+ [endoplasmic reticulum]
   Genes: CYP1A1

38. (No3)
   0.0006065 prot_Q9HBI6 [extracellular] + pmet_HMR_7941 [endoplasmic reticulum] → estradiol-17beta [endoplasmic reticulum] + formate [endoplasmic reticulum] + 2 H2O [endoplasmic reticulum] + NADP+ [endoplasmic reticulum]
   Genes: CYP4F11

39. (arm)
   H+ + NADPH + O2 + testosterone → pmet_HMR_7957  (endoplasmic reticulum)
   Genes: CYP2D6 or CYP1A1 or CYP4F11 or CYP3A7-CYP3A51P

40. (No1)
   2.1786e-05 prot_P10635 [extracellular] + pmet_HMR_7957 [endoplasmic reticulum] → 19-hydroxytestosterone [endoplasmic reticulum] + H2O [endoplasmic reticulum] + NADP+ [endoplasmic reticulum]
   Genes: CYP2D6

41. (No2)
   2.1786e-05 prot_P04798 [extracellular] + pmet_HMR_7957 [endoplasmic reticulum] → 19-hydroxytestosterone [endoplasmic reticulum] + H2O [endoplasmic reticulum] + NADP+ [endoplasmic reticulum]
   Genes: CYP1A1

42. (No3)
   0.0006065 prot_Q9HBI6 [extracellular] + pmet_HMR_7957 [endoplasmic reticulum] → 19-hydroxytestosterone [endoplasmic reticulum] + H2O [endoplasmic reticulum] + NADP+ [endoplasmic reticulum]
   Genes: CYP4F11

43. (No1)
   testosterone [endoplasmic reticulum] + UDP-glucuronate [endoplasmic reticulum] + 1.9399e-07 prot_Q9BY64 [extracellular] → testosterone glucuronide [endoplasmic reticulum] + UDP [endoplasmic reticulum]
   Genes: UGT2B28

44. (No2)
   0.0004067 prot_Q92506 [extracellular] + pmet_HMR_7955 [endoplasmic reticulum] → NAD+ [endoplasmic reticulum] + testosterone [endoplasmic reticulum]
   Genes: HSD17B8

45. (No1)
   androsterone [endoplasmic reticulum] + UDP-glucuronate [endoplasmic reticulum] + 1.9399e-07 prot_Q9BY64 [extracellular] → androsterone-glucuronide [endoplasmic reticulum] + UDP [endoplasmic reticulum]
   Genes: UGT2B28

46. (No1)
   androsterone [endoplasmic reticulum] + H+ [endoplasmic reticulum] + NADPH [endoplasmic reticulum] + 1.5 O2 [endoplasmic reticulum] + 0.0001634 prot_P56937 [extracellular] → 16alpha-hydroxydehydroepiandrosterone [endoplasmic reticulum] + 2 H2O [endoplasmic reticulum] + NADP+ [endoplasmic reticulum]
   Genes: HSD17B7

47. (No1)
   etiocholanolone [endoplasmic reticulum] + UDP-glucuronate [endoplasmic reticulum] + 1.9399e-07 prot_P22309 [extracellular] → etiocholan-3alpha-ol-17-one 3-glucuronide [endoplasmic reticulum] + UDP [endoplasmic reticulum]
   Genes: UGT1A1

48. (No1)
   5-alpha-dihydrotestosterone [endoplasmic reticulum] + UDP-glucuronate [endoplasmic reticulum] + 1.9399e-07 prot_Q9BY64 [extracellular] → 5alpha-dihydrotestosterone-glucuronide [endoplasmic reticulum] + UDP [endoplasmic reticulum]
   Genes: UGT2B28

49. Estrogen Sulfotransferase (arm)
   estrone + PAPS → pmet_ESTSULT  (cytosol)
   Genes: SULT1A1 or SULT1A3

50. Estrogen Sulfotransferase (No1)
   0.0022401 prot_P50225 [extracellular] + pmet_ESTSULT [cytosol] → estrone 3-sulfate [cytosol] + H+ [cytosol] + PAP [cytosol]
   Genes: SULT1A1

51. Estrogen Sulfotransferase (No2)
   0.0022401 prot_P0DMM9 [extracellular] + pmet_ESTSULT [cytosol] → estrone 3-sulfate [cytosol] + H+ [cytosol] + PAP [cytosol]
   Genes: SULT1A3

52. Hydroxylation of Androst-4-Ene-3, 17-Dione (No1)
   4-androstene-3,17-dione [cytosol] + H+ [cytosol] + NADPH [cytosol] + O2 [cytosol] + 2.1786e-05 prot_P10635 [extracellular] → H2O [cytosol] + NADP+ [cytosol] + 19-Hydroxyandrost-4-Ene-3,17-Dione [cytosol]
   Genes: CYP2D6

53. HMR_1924
   cholesterol + STAR → cholesterol-STAR  (cytosol)
   Genes: STARD7 or STARD8 or STARD9 or STARD4 or STARD5 or STARD10

54. (No1)
   cholesterol-sulfate [cytosol] + H2O [cytosol] + 4.2867e-05 prot_P08842 [extracellular] → cholesterol [cytosol] + H+ [cytosol] + sulfate [cytosol]
   Genes: STS

55. Steroid Sulfotransferase (No1)
   cholesterol [cytosol] + PAPS [cytosol] + 0.0022401 prot_P0DMM9 [extracellular] → cholesterol-sulfate [cytosol] + H+ [cytosol] + PAP [cytosol]
   Genes: SULT1A3

56. (arm)
   5alpha-pregnane-3,20-dione + NADP+ → pmet_HMR_2002  (cytosol)
   Genes: SRD5A3 or SRD5A1 or SRD5A2

57. (No1)
   pmet_HMR_2002 [cytosol] + 5.6632e-07 prot_Q9H8P0 [extracellular] → H+ [cytosol] + NADPH [cytosol] + progesterone [cytosol]
   Genes: SRD5A3

58. (No1)
   H+ [cytosol] + NADPH [cytosol] + progesterone [cytosol] + 0.00016835 prot_Q04828 [extracellular] → 20alpha-hydroxy-4-pregnen-3-one [cytosol] + NADP+ [cytosol]
   Genes: AKR1C1

59. (reversible) (arm)
   H+ + NADPH + progesterone → pmet_HMR_2002_REV  (cytosol)
   Genes: SRD5A3 or SRD5A1 or SRD5A2

60. (reversible) (No1)
   5.6632e-07 prot_Q9H8P0 [extracellular] + pmet_HMR_2002_REV [cytosol] → 5alpha-pregnane-3,20-dione [cytosol] + NADP+ [cytosol]
   Genes: SRD5A3

61. (reversible) (arm)
   5alpha-pregnane-3,20-dione + H+ + NADPH → pmet_HMR_2003_REV  (cytosol)
   Genes: AKR1C2 or AKR1C1 or AKR1C3

62. (reversible) (No1)
   0.0036075 prot_P52895 [extracellular] + pmet_HMR_2003_REV [cytosol] → 3alpha-hydroxy-5alpha-pregnan-20-one [cytosol] + NADP+ [cytosol]
   Genes: AKR1C2

63. (arm)
   3alpha-hydroxy-5alpha-pregnan-20-one + NADP+ → pmet_HMR_2003  (cytosol)
   Genes: AKR1C2 or AKR1C1 or AKR1C3

64. (No1)
   pmet_HMR_2003 [cytosol] + 1.1067e-06 prot_P52895 [extracellular] → 5alpha-pregnane-3,20-dione [cytosol] + H+ [cytosol] + NADPH [cytosol]
   Genes: AKR1C2

65. (No2)
   0.00018275 prot_Q04828 [extracellular] + pmet_HMR_2003 [cytosol] → 5alpha-pregnane-3,20-dione [cytosol] + H+ [cytosol] + NADPH [cytosol]
   Genes: AKR1C1

66. (No3)
   pmet_HMR_2003 [cytosol] + 1.1067e-06 prot_P42330 [extracellular] → 5alpha-pregnane-3,20-dione [cytosol] + H+ [cytosol] + NADPH [cytosol]
   Genes: AKR1C3

67. (reversible) (No2)
   0.00019425 prot_Q04828 [extracellular] + pmet_HMR_2003_REV [cytosol] → 3alpha-hydroxy-5alpha-pregnan-20-one [cytosol] + NADP+ [cytosol]
   Genes: AKR1C1

68. (reversible) (No3)
   0.0036075 prot_P42330 [extracellular] + pmet_HMR_2003_REV [cytosol] → 3alpha-hydroxy-5alpha-pregnan-20-one [cytosol] + NADP+ [cytosol]
   Genes: AKR1C3

69. (reversible) (No2)
   5.6632e-07 prot_P18405 [extracellular] + pmet_HMR_2002_REV [cytosol] → 5alpha-pregnane-3,20-dione [cytosol] + NADP+ [cytosol]
   Genes: SRD5A1

70. (reversible) (No3)
   5.6632e-07 prot_P31213 [extracellular] + pmet_HMR_2002_REV [cytosol] → 5alpha-pregnane-3,20-dione [cytosol] + NADP+ [cytosol]
   Genes: SRD5A2

71. (No2)
   pmet_HMR_2002 [cytosol] + 5.6632e-07 prot_P18405 [extracellular] → H+ [cytosol] + NADPH [cytosol] + progesterone [cytosol]
   Genes: SRD5A1

72. (No3)
   pmet_HMR_2002 [cytosol] + 5.6632e-07 prot_P31213 [extracellular] → H+ [cytosol] + NADPH [cytosol] + progesterone [cytosol]
   Genes: SRD5A2

73. (No1)
   cortisone [endoplasmic reticulum] + H+ [endoplasmic reticulum] + NADH [endoplasmic reticulum] + 5.4466e-07 prot_P80365 [extracellular] → cortisol [endoplasmic reticulum] + NAD+ [endoplasmic reticulum]
   Genes: HSD11B2

74. (reversible) (No1)
   cortisol [endoplasmic reticulum] + NAD+ [endoplasmic reticulum] + 1.5288e-07 prot_P80365 [extracellular] → cortisone [endoplasmic reticulum] + H+ [endoplasmic reticulum] + NADH [endoplasmic reticulum]
   Genes: HSD11B2

Genes: STARD7, STARD8, STARD9, STARD4, STARD5, STARD10, ACAA1, EHHADH, HSD17B4, HSD17B10, HADHA, HADH, STS, COQ6, CYP4V2, SRD5A3, SRD5A1, SRD5A2, AKR1C2, AKR1C1, AKR1C3, TPO, CYP2D6, CYP1A1, CYP4F11, CYP3A7-CYP3A51P, HSD11B2, HSD3B1, HSD17B6, HSD17B8, UGT2B28, HSD17B7, HSD17B12, HSD17B11, UGT1A1, SULT1A3, SULT1A1